Cardiolipin Biosynthesis CL(a-15:0/18:0/a-21:0/23:0) (SMP0239812)

Organism: Homo sapiens
Category: Metabolite Pathway / Metabolic

Description:
Cardiolipin (CL) is an important component of the inner mitochondrial membrane where it constitutes about 20% of the total lipid composition. It is essential for the optimal function of numerous enzymes that are involved in mitochondrial energy metabolism (Wikipedia). Cardiolipin biosynthesis occurs mainly in the mitochondria, but there also exists an alternative synthesis route for CDP-diacylglycerol that takes place in the endoplasmic reticulum. This second route may supplement this pathway. All membrane-localized enzymes are coloured dark green in the image. First, dihydroxyacetone phosphate (or glycerone phosphate) from glycolysis is used by the cytosolic enzyme glycerol-3-phosphate dehydrogenase [NAD(+)] to synthesize sn-glycerol 3-phosphate. Second, the mitochondrial outer membrane enzyme glycerol-3-phosphate acyltransferase esterifies an acyl-group to the sn-1 position of sn-glycerol 3-phosphate to form 1-acyl-sn-glycerol 3-phosphate (lysophosphatidic acid or LPA). Third, the enzyme 1-acyl-sn-glycerol-3-phosphate acyltransferase converts LPA into phosphatidic acid (PA or 1,2-diacyl-sn-glycerol 3-phosphate) by esterifying an acyl-group to the sn-2 position of the glycerol backbone. PA is then transferred to the inner mitochondrial membrane to continue cardiolipin synthesis. Fourth, magnesium-dependent phosphatidate cytidylyltransferase catalyzes the conversion of PA into CDP-diacylglycerol. Fifth, CDP-diacylglycerol--glycerol-3-phosphate 3-phosphatidyltransferase synthesizes phosphatidylglycerophosphate (PGP). Sixth, phosphatidylglycerophosphatase and protein-tyrosine phosphatase dephosphorylates PGP to form phosphatidylglycerol (PG). Last, cardiolipin synthase catalyzes the synthesis of cardiolipin by transferring a phosphatidyl group from a second CDP-diacylglycerol to PG. It requires a divalent metal cation cofactor.

Reactions among these elements:
1. Dihydroxyacetone phosphate + NADH => Glycerol 3-phosphate + NAD; catalysed by Glycerol-3-phosphate dehydrogenase [NAD(+)], cytoplasmic (GPD1)

Proteins:
Glycerol-3-phosphate dehydrogenase [NAD(+)], cytoplasmic (GPD1, P21695); 1-Acyl-sn-glycerol-3-phosphate acyltransferase epsilon (AGPAT5, Q9NUQ2); Phosphatidate cytidylyltransferase 2 (CDS2, O95674); CDP-diacylglycerol--glycerol-3-phosphate 3-phosphatidyltransferase, mitochondrial (PGS1, Q32NB8); Phosphatidylglycerophosphatase and protein-tyrosine phosphatase 1 (PTPMT1, Q8WUK0); Cardiolipin synthase (CRLS1, Q9UJA2); Glycerol-3-phosphate acyltransferase

Genes in the diagram:
GPAM

Metabolites:
Anteisopentadecanoyl-CoA; Coenzyme A; Cytidine monophosphate; Cytidine triphosphate; Dihydroxyacetone phosphate; Glycerol 3-phosphate; Hydrogen Ion; NAD; NADH; PG(16:0/16:0); Phosphate; Pyrophosphate; Stearoyl-CoA; Water

References:
PMID 16678169, PMID 21173190, PMID 22409430, PMID 16460752, PMID 24549054, PMID 7772607, PMID 14702039, PMID 17974005